Generated by homology with MetaCyc database (JunGeng/Microbiota-D3), a genome-scale metabolic model of Ruminococcus sp.: subsystems with one or two reactions (part 2 of 4)

- aldehydo-D-allose 6-phosphate <=> D-allulose 6-phosphate in the system. allose-6-phosphate isomerase, encoded by YP_007785005.1.
Subsystem: D-allose degradation

- D-glyceraldehyde 3-phosphate + H+ + pyruvate => CO2 + 1-deoxy-D-xylulose 5-phosphate in the system. 1-deoxy-D-xylulose-5-phosphate synthase;1-deoxy-D-xylulose 5-phosphate synthase;1-deoxyxylulose-5-phosphate synthase (EC 2.2.1.7), encoded by YP_007782221.1 or YP_007783466.1.
Subsystem: pyridoxal 5'-phosphate biosynthesis I

- ATP + dTDP => ADP + dTTP in the system. dTDP kinase (EC 2.7.4.6), encoded by YP_007784771.1.
- dUMP + (-)CH2H4folate => DIHYDROFOLATE-GLU-N + dTMP in the system. dTMP synthase;thymidylate synthase;5,10-methylenetetrahydrofolate:dUMP C-methyltransferase (EC 2.1.1.45), encoded by YP_007782096.1.
Subsystem: pyrimidine deoxyribonucleotides de novo biosynthesis II

- ATP + dTDP => ADP + dTTP in the system. dTDP kinase (EC 2.7.4.6), encoded by YP_007784771.1.
- ATP + dCDP => ADP + dCTP in the system. dCDP kinase (EC 2.7.4.6), encoded by YP_007784771.1.
Subsystem: pyrimidine deoxyribonucleotides de novo biosynthesis III

- alpha-D-glucopyranose 1-phosphate + H+ + dTTP => dTDP-alpha-D-glucose + diphosphate in the system. glucose-1-phosphate thymidylyltransferase;dTDP-glucose pyrophosphorylase (EC 2.7.7.24), encoded by YP_007783507.1.
- dTDP-alpha-D-glucose => dTDP-4-dehydro-6-deoxy-alpha-D-glucopyranose + H2O in the system. dTDP-glucose 4,6-dehydratase;dTDP-D-glucose 4,6-dehydratase;dTDP-glucose-4,6-dehydratase (EC 4.2.1.46), encoded by YP_007783506.1.
Subsystem: dTDP-3-acetamido-3,6-dideoxy-alpha-D-glucose biosynthesis

- alpha-D-glucopyranose 1-phosphate + H+ + dTTP => dTDP-alpha-D-glucose + diphosphate in the system. glucose-1-phosphate thymidylyltransferase;dTDP-glucose pyrophosphorylase (EC 2.7.7.24), encoded by YP_007783507.1.
- dTDP-alpha-D-glucose => dTDP-4-dehydro-6-deoxy-alpha-D-glucopyranose + H2O in the system. dTDP-glucose 4,6-dehydratase;dTDP-D-glucose 4,6-dehydratase;dTDP-glucose-4,6-dehydratase (EC 4.2.1.46), encoded by YP_007783506.1.
Subsystem: dTDP-3-acetamido-alpha-D-fucose biosynthesis

- alpha-D-glucopyranose 1-phosphate + H+ + dTTP => dTDP-alpha-D-glucose + diphosphate in the system. glucose-1-phosphate thymidylyltransferase;dTDP-glucose pyrophosphorylase (EC 2.7.7.24), encoded by YP_007783507.1.
- dTDP-alpha-D-glucose => dTDP-4-dehydro-6-deoxy-alpha-D-glucopyranose + H2O in the system. dTDP-glucose 4,6-dehydratase;dTDP-D-glucose 4,6-dehydratase;dTDP-glucose-4,6-dehydratase (EC 4.2.1.46), encoded by YP_007783506.1.
Subsystem: dTDP-6-deoxy-alpha-D-allose biosynthesis

- alpha-D-glucopyranose 1-phosphate + H+ + dTTP => dTDP-alpha-D-glucose + diphosphate in the system. glucose-1-phosphate thymidylyltransferase;dTDP-glucose pyrophosphorylase (EC 2.7.7.24), encoded by YP_007783507.1.
- dTDP-alpha-D-glucose => dTDP-4-dehydro-6-deoxy-alpha-D-glucopyranose + H2O in the system. dTDP-glucose 4,6-dehydratase;dTDP-D-glucose 4,6-dehydratase;dTDP-glucose-4,6-dehydratase (EC 4.2.1.46), encoded by YP_007783506.1.
Subsystem: dTDP-D-beta-fucofuranose biosynthesis

- alpha-D-glucopyranose 1-phosphate + H+ + dTTP => dTDP-alpha-D-glucose + diphosphate in the system. glucose-1-phosphate thymidylyltransferase;dTDP-glucose pyrophosphorylase (EC 2.7.7.24), encoded by YP_007783507.1.
- dTDP-alpha-D-glucose => dTDP-4-dehydro-6-deoxy-alpha-D-glucopyranose + H2O in the system. dTDP-glucose 4,6-dehydratase;dTDP-D-glucose 4,6-dehydratase;dTDP-glucose-4,6-dehydratase (EC 4.2.1.46), encoded by YP_007783506.1.
Subsystem: dTDP-D-desosamine biosynthesis

- alpha-D-glucopyranose 1-phosphate + H+ + dTTP => dTDP-alpha-D-glucose + diphosphate in the system. glucose-1-phosphate thymidylyltransferase;dTDP-glucose pyrophosphorylase (EC 2.7.7.24), encoded by YP_007783507.1.
- dTDP-alpha-D-glucose => dTDP-4-dehydro-6-deoxy-alpha-D-glucopyranose + H2O in the system. dTDP-glucose 4,6-dehydratase;dTDP-D-glucose 4,6-dehydratase;dTDP-glucose-4,6-dehydratase (EC 4.2.1.46), encoded by YP_007783506.1.
Subsystem: dTDP-D-forosamine biosynthesis

- alpha-D-glucopyranose 1-phosphate + H+ + dTTP => dTDP-alpha-D-glucose + diphosphate in the system. glucose-1-phosphate thymidylyltransferase;dTDP-glucose pyrophosphorylase (EC 2.7.7.24), encoded by YP_007783507.1.
- dTDP-alpha-D-glucose => dTDP-4-dehydro-6-deoxy-alpha-D-glucopyranose + H2O in the system. dTDP-glucose 4,6-dehydratase;dTDP-D-glucose 4,6-dehydratase;dTDP-glucose-4,6-dehydratase (EC 4.2.1.46), encoded by YP_007783506.1.
Subsystem: dTDP-D-olivose, dTDP-D-oliose and dTDP-D-mycarose biosynthesis

- alpha-D-glucopyranose 1-phosphate + H+ + dTTP => dTDP-alpha-D-glucose + diphosphate in the system. glucose-1-phosphate thymidylyltransferase;dTDP-glucose pyrophosphorylase (EC 2.7.7.24), encoded by YP_007783507.1.
- dTDP-alpha-D-glucose => dTDP-4-dehydro-6-deoxy-alpha-D-glucopyranose + H2O in the system. dTDP-glucose 4,6-dehydratase;dTDP-D-glucose 4,6-dehydratase;dTDP-glucose-4,6-dehydratase (EC 4.2.1.46), encoded by YP_007783506.1.
Subsystem: dTDP-D-ravidosamine and dTDP-4-acetyl-D-ravidosamine biosynthesis

- alpha-D-glucopyranose 1-phosphate + H+ + dTTP => dTDP-alpha-D-glucose + diphosphate in the system. glucose-1-phosphate thymidylyltransferase;dTDP-glucose pyrophosphorylase (EC 2.7.7.24), encoded by YP_007783507.1.
- dTDP-alpha-D-glucose => dTDP-4-dehydro-6-deoxy-alpha-D-glucopyranose + H2O in the system. dTDP-glucose 4,6-dehydratase;dTDP-D-glucose 4,6-dehydratase;dTDP-glucose-4,6-dehydratase (EC 4.2.1.46), encoded by YP_007783506.1.
Subsystem: dTDP-L-megosamine biosynthesis

- alpha-D-glucopyranose 1-phosphate + H+ + dTTP => dTDP-alpha-D-glucose + diphosphate in the system. glucose-1-phosphate thymidylyltransferase;dTDP-glucose pyrophosphorylase (EC 2.7.7.24), encoded by YP_007783507.1.
- dTDP-alpha-D-glucose => dTDP-4-dehydro-6-deoxy-alpha-D-glucopyranose + H2O in the system. dTDP-glucose 4,6-dehydratase;dTDP-D-glucose 4,6-dehydratase;dTDP-glucose-4,6-dehydratase (EC 4.2.1.46), encoded by YP_007783506.1.
Subsystem: dTDP-L-mycarose biosynthesis

- alpha-D-glucopyranose 1-phosphate + H+ + dTTP => dTDP-alpha-D-glucose + diphosphate in the system. glucose-1-phosphate thymidylyltransferase;dTDP-glucose pyrophosphorylase (EC 2.7.7.24), encoded by YP_007783507.1.
- dTDP-alpha-D-glucose => dTDP-4-dehydro-6-deoxy-alpha-D-glucopyranose + H2O in the system. dTDP-glucose 4,6-dehydratase;dTDP-D-glucose 4,6-dehydratase;dTDP-glucose-4,6-dehydratase (EC 4.2.1.46), encoded by YP_007783506.1.
Subsystem: dTDP-L-olivose biosynthesis

- alpha-D-glucopyranose 1-phosphate + H+ + dTTP => dTDP-alpha-D-glucose + diphosphate in the system. glucose-1-phosphate thymidylyltransferase;dTDP-glucose pyrophosphorylase (EC 2.7.7.24), encoded by YP_007783507.1.
- dTDP-alpha-D-glucose => dTDP-4-dehydro-6-deoxy-alpha-D-glucopyranose + H2O in the system. dTDP-glucose 4,6-dehydratase;dTDP-D-glucose 4,6-dehydratase;dTDP-glucose-4,6-dehydratase (EC 4.2.1.46), encoded by YP_007783506.1.
Subsystem: dTDP-N-acetylviosamine biosynthesis

- alpha-D-glucopyranose 1-phosphate + H+ + dTTP => dTDP-alpha-D-glucose + diphosphate in the system. glucose-1-phosphate thymidylyltransferase;dTDP-glucose pyrophosphorylase (EC 2.7.7.24), encoded by YP_007783507.1.
- dTDP-alpha-D-glucose => dTDP-4-dehydro-6-deoxy-alpha-D-glucopyranose + H2O in the system. dTDP-glucose 4,6-dehydratase;dTDP-D-glucose 4,6-dehydratase;dTDP-glucose-4,6-dehydratase (EC 4.2.1.46), encoded by YP_007783506.1.
Subsystem: dTDP-alpha-D-mycaminose biosynthesis

- alpha-D-glucopyranose 1-phosphate + H+ + dTTP => dTDP-alpha-D-glucose + diphosphate in the system. glucose-1-phosphate thymidylyltransferase;dTDP-glucose pyrophosphorylase (EC 2.7.7.24), encoded by YP_007783507.1.
- dTDP-alpha-D-glucose => dTDP-4-dehydro-6-deoxy-alpha-D-glucopyranose + H2O in the system. dTDP-glucose 4,6-dehydratase;dTDP-D-glucose 4,6-dehydratase;dTDP-glucose-4,6-dehydratase (EC 4.2.1.46), encoded by YP_007783506.1.
Subsystem: dTDP-beta-L-4-epi-vancosamine biosynthesis

- alpha-D-glucopyranose 1-phosphate + H+ + dTTP => dTDP-alpha-D-glucose + diphosphate in the system. glucose-1-phosphate thymidylyltransferase;dTDP-glucose pyrophosphorylase (EC 2.7.7.24), encoded by YP_007783507.1.
- dTDP-alpha-D-glucose => dTDP-4-dehydro-6-deoxy-alpha-D-glucopyranose + H2O in the system. dTDP-glucose 4,6-dehydratase;dTDP-D-glucose 4,6-dehydratase;dTDP-glucose-4,6-dehydratase (EC 4.2.1.46), encoded by YP_007783506.1.
Subsystem: dTDP-beta-L-digitoxose biosynthesis

- (1S,2R)-1-C-(indol-3-yl)glycerol 3-phosphate <=> D-glyceraldehyde 3-phosphate + indole in the system. Indole-3-glycerol phosphate lyase;;indoleglycerol phosphate aldolase;indole-3-glycerol phosphate lyase (EC 4.1.2.8), encoded by YP_007785125.1.
Subsystem: DIBOA-glucoside biosynthesis

- 2-oxoglutarate + L-alanine <=> L-glutamate + pyruvate in the system. alanine aminotransferase;alanine:2-oxoglutarate aminotransferase;alanine transaminase;glutamatemdashpyruvate aminotransferase;L-alanine:2-oxoglutarate aminotransferase (EC 2.6.1.2), encoded by YP_007782189.1 or YP_007783038.1.
- NADH + H+ + pyruvate => (R)-lactate + NAD+ in the system. D-lactate dehydrogenase (EC 1.1.1.28), encoded by YP_007783003.1.
Subsystem: L-alanine degradation II (to D-lactate)

- NADH + H+ + pyruvate => (R)-lactate + NAD+ in the system. D-lactate dehydrogenase (EC 1.1.1.28), encoded by YP_007783003.1.
Subsystem: vancomycin resistance I

- (R)-2,3-dihydroxy-3-methylpentanoate => (S)-3-methyl-2-oxopentanoate + H2O in the system. 2,3-dihydroxy-3-methylvalerate hydro-lyase;(R)-2,3-dihydroxy-3-methylpentanoate dehydratase;dihydroxy-acid dehydratase (EC 4.2.1.9), encoded by YP_007784988.1.
- 2-oxobutanoate + H+ + pyruvate => (S)-2-aceto-2-hydroxybutanoate + CO2 in the system. (S)-2-aceto-2-hydroxybutanoate synthase;acetohydroxybutanoate synthase;pyruvate:2-oxobutanoate acetaldehydetransferase (decarboxylating) (EC 2.2.1.6), encoded by YP_007783120.1 or YP_007783861.1 or YP_007783862.1 or YP_007784600.1 or YP_007784987.1.
Subsystem: L-isoleucine biosynthesis IV

- 2-oxoglutarate + UDP-4-amino-4,6-dideoxy-N-acetyl-beta-L-altrosamine <=> UDP-2-acetamido-2,6-dideoxy-beta-L-arabino-hex-4-ulose + L-glutamate in the system. UDP-2-acetamido-2,6-dideoxy-beta-L-arabino-hex-4-ulose aminotransferase (EC 2.6.1.92), encoded by YP_007783491.1.
Subsystem: CMP-pseudaminate biosynthesis

- ATP + 1,2-Diacyl-sn-glycerol => ADP + 1-acyl-2-hexadecenoyl-sn-glycero-3-phosphate + H+ in the system. diacylglycerol kinase (EC 2.7.1.107), encoded by YP_007784799.1.
Subsystem: phosphatidate metabolism, as a signaling molecule

- ATP + dGDP => ADP + dGTP in the system. dGDP kinase (EC 2.7.4.6), encoded by YP_007784771.1.
Subsystem: guanosine deoxyribonucleotides de novo biosynthesis I

- ATP + dGDP => ADP + dGTP in the system. dGDP kinase (EC 2.7.4.6), encoded by YP_007784771.1.
Subsystem: guanosine deoxyribonucleotides de novo biosynthesis II

- 2-deoxy-alpha-D-ribose 1-phosphate <=> DEOXY-RIBOSE-5P in the system. deoxyribose 1,5-phosphomutase;phosphodeoxyribomutase (EC 5.4.2.7), encoded by YP_007784269.1.
- DEOXY-RIBOSE-5P <=> acetaldehyde + D-glyceraldehyde 3-phosphate in the system. deoxyribose-phosphate aldolase (EC 4.1.2.4), encoded by YP_007784268.1.
Subsystem: 2'-deoxy-alpha-D-ribose 1-phosphate degradation

- D-Arabinose <=> D-ribulose in the system. D-arabinose isomerase (EC 5.3.1.3), encoded by YP_007783737.1.
Subsystem: D-arabinose degradation I

- D-Arabinose <=> D-ribulose in the system. D-arabinose isomerase (EC 5.3.1.3), encoded by YP_007783737.1.
Subsystem: D-arabinose degradation II

- D-erythrose 4-phosphate + phosphoenolpyruvate + H2O <=> 3-deoxy-D-arabino-heptulosonate 7-phosphate + phosphate in the system. 3-deoxy-7-phosphoheptulonate synthase;DAHP synthase (EC 2.5.1.54), encoded by YP_007784829.1.
Subsystem: 3-dehydroquinate biosynthesis I

- NAD+ + xylitol <=> D-xylulose + NADH + H+ in the system. D-xylitol dehydrogenase;NAD-xylitol dehydrogenase;NAD+-dependent xylitol dehydrogenase;NAD-dependent xylitol dehydrogenase (EC 1.1.1.9), encoded by YP_007783751.1 or YP_007783866.1 or YP_007784023.1.
- ATP + D-xylulose => ADP + H+ + D-xylulose 5-phosphate in the system. D-xylulokinase;xylulose kinase;D-xyulokinase;D-xylulose kinase (EC 2.7.1.17), encoded by YP_007785148.1 or YP_007785301.1.
Subsystem: xylitol degradation

- (L-threonylcarbamoyl)adenylate + 16S -rRNA adenine => AMP + N6-L-threonylcarbamoyladenine37-tRNAs in the system. N6-L-threonylcarbamoyladenine synthase (EC 2.3.1.234), encoded by YP_007783714.1.
Subsystem: N6-L-threonylcarbamoyladenosine37-modified tRNA biosynthesis

- cytidine + H+ + H2O => ammonium + uridine in the system. cytidine deaminase (EC 3.5.4.5), encoded by YP_007782084.1.
- phosphate + uridine <=> alpha-D-ribose-1-phosphate + uracil in the system. uridine phosphorylase (EC 2.4.2.2, 2.4.2.3), encoded by YP_007782083.1.
Subsystem: pyrimidine ribonucleosides degradation

- cytidine + H+ + H2O => ammonium + uridine in the system. cytidine deaminase (EC 3.5.4.5), encoded by YP_007782084.1.
- uridine + H2O => D-Ribose + uracil in the system. uridine nucleosidase;uridine ribohydrolase (EC 3.2.2.3), encoded by YP_007784215.1.
Subsystem: pyrimidine ribonucleosides salvage II

- 2'-deoxycytidine + H+ + H2O => ammonium + 2'-deoxyuridine in the system. 2'-deoxycytidine deaminase (EC 3.5.4.5), encoded by YP_007782084.1.
Subsystem: pyrimidine deoxyribonucleosides degradation

- 2'-deoxycytidine + H+ + H2O => ammonium + 2'-deoxyuridine in the system. 2'-deoxycytidine deaminase (EC 3.5.4.5), encoded by YP_007782084.1.
- dUMP + (-)CH2H4folate => DIHYDROFOLATE-GLU-N + dTMP in the system. dTMP synthase;thymidylate synthase;5,10-methylenetetrahydrofolate:dUMP C-methyltransferase (EC 2.1.1.45), encoded by YP_007782096.1.
Subsystem: pyrimidine deoxyribonucleosides salvage

- ATP + L-glutamine + UTP + H2O => ADP + CTP + L-glutamate + 2 H+ + phosphate in the system. CTP synthetase;CTP synthase (EC 6.3.4.2), encoded by YP_007783541.1.
Subsystem: UTP and CTP dephosphorylation I

- ATP + L-glutamine + UTP + H2O => ADP + CTP + L-glutamate + 2 H+ + phosphate in the system. CTP synthetase;CTP synthase (EC 6.3.4.2), encoded by YP_007783541.1.
Subsystem: UTP and CTP dephosphorylation II

- acetyl-CoA + oxaloacetate + H2O => citrate + CoA + H+ in the system. citrate synthase (EC 2.3.3.16, 2.3.3.1), encoded by YP_007782190.1 or YP_007782932.1.
- NADP+ + D-threo-isocitrate <=> 2-oxoglutarate + CO2 + NADPH in the system. isocitrate dehydrogenase;NADP-dependent isocitrate dehydrogenase;NADP+-dependent isocitrate dehydrogenase (EC 1.1.1.42), encoded by YP_007783063.1.
Subsystem: L-glutamine biosynthesis III

- acetyl-CoA + oxaloacetate + H2O => citrate + CoA + H+ in the system. citrate synthase (EC 2.3.3.16, 2.3.3.1), encoded by YP_007782190.1 or YP_007782932.1.
- NADP+ + D-threo-isocitrate <=> 2-oxoglutarate + CO2 + NADPH in the system. isocitrate dehydrogenase;NADP-dependent isocitrate dehydrogenase;NADP+-dependent isocitrate dehydrogenase (EC 1.1.1.42), encoded by YP_007783063.1.
Subsystem: TCA cycle I (prokaryotic)

- acetyl-CoA + oxaloacetate + H2O => citrate + CoA + H+ in the system. citrate synthase (EC 2.3.3.16, 2.3.3.1), encoded by YP_007782190.1 or YP_007782932.1.
Subsystem: TCA cycle II (plants and fungi)

- acetyl-CoA + oxaloacetate + H2O => citrate + CoA + H+ in the system. citrate synthase (EC 2.3.3.16, 2.3.3.1), encoded by YP_007782190.1 or YP_007782932.1.
- succinate + UQ => fumarate + UQH2 in the system. succinate dehydrogenase (ubiquinone);succinate:quinone oxidoreductase;succinate-ubiquinone reductase (EC 1.3.5.1), encoded by YP_007782475.1.
Subsystem: TCA cycle III (animals)

- acetyl-CoA + oxaloacetate + H2O => citrate + CoA + H+ in the system. citrate synthase (EC 2.3.3.16, 2.3.3.1), encoded by YP_007782190.1 or YP_007782932.1.
- NADP+ + D-threo-isocitrate <=> 2-oxoglutarate + CO2 + NADPH in the system. isocitrate dehydrogenase;NADP-dependent isocitrate dehydrogenase;NADP+-dependent isocitrate dehydrogenase (EC 1.1.1.42), encoded by YP_007783063.1.
Subsystem: TCA cycle IV (2-oxoglutarate decarboxylase)

- acetyl-CoA + oxaloacetate + H2O => citrate + CoA + H+ in the system. citrate synthase (EC 2.3.3.16, 2.3.3.1), encoded by YP_007782190.1 or YP_007782932.1.
- NADP+ + D-threo-isocitrate <=> 2-oxoglutarate + CO2 + NADPH in the system. isocitrate dehydrogenase;NADP-dependent isocitrate dehydrogenase;NADP+-dependent isocitrate dehydrogenase (EC 1.1.1.42), encoded by YP_007783063.1.
Subsystem: TCA cycle V (2-oxoglutarate:ferredoxin oxidoreductase)

- acetyl-CoA + oxaloacetate + H2O => citrate + CoA + H+ in the system. citrate synthase (EC 2.3.3.16, 2.3.3.1), encoded by YP_007782190.1 or YP_007782932.1.
- NADP+ + D-threo-isocitrate <=> 2-oxoglutarate + CO2 + NADPH in the system. isocitrate dehydrogenase;NADP-dependent isocitrate dehydrogenase;NADP+-dependent isocitrate dehydrogenase (EC 1.1.1.42), encoded by YP_007783063.1.
Subsystem: TCA cycle VII (acetate-producers)

- acetyl-CoA + oxaloacetate + H2O => citrate + CoA + H+ in the system. citrate synthase (EC 2.3.3.16, 2.3.3.1), encoded by YP_007782190.1 or YP_007782932.1.
- NADP+ + D-threo-isocitrate <=> 2-oxoglutarate + CO2 + NADPH in the system. isocitrate dehydrogenase;NADP-dependent isocitrate dehydrogenase;NADP+-dependent isocitrate dehydrogenase (EC 1.1.1.42), encoded by YP_007783063.1.
Subsystem: TCA cycle VIII (helicobacter)

- acetyl-CoA + oxaloacetate + H2O => citrate + CoA + H+ in the system. citrate synthase (EC 2.3.3.16, 2.3.3.1), encoded by YP_007782190.1 or YP_007782932.1.
Subsystem: glyoxylate cycle

- acetyl-CoA + oxaloacetate + H2O => citrate + CoA + H+ in the system. citrate synthase (EC 2.3.3.16, 2.3.3.1), encoded by YP_007782190.1 or YP_007782932.1.
- NADP+ + D-threo-isocitrate <=> 2-oxoglutarate + CO2 + NADPH in the system. isocitrate dehydrogenase;NADP-dependent isocitrate dehydrogenase;NADP+-dependent isocitrate dehydrogenase (EC 1.1.1.42), encoded by YP_007783063.1.
Subsystem: methylaspartate cycle

- chorismate <=> prephenate in the system. chorismate mutase (EC 5.4.99.5), encoded by YP_007783567.1.
- prephenate + H+ <=> CO2 + 3-phenyl-2-oxopropanoate + H2O in the system. prephenate dehydratase (EC 4.2.1.51), encoded by YP_007783567.1.
Subsystem: L-phenylalanine biosynthesis I

- chorismate <=> prephenate in the system. chorismate mutase (EC 5.4.99.5), encoded by YP_007783567.1.
Subsystem: L-phenylalanine biosynthesis II

- chorismate <=> prephenate in the system. chorismate mutase (EC 5.4.99.5), encoded by YP_007783567.1.
Subsystem: L-tyrosine biosynthesis I

- chorismate <=> prephenate in the system. chorismate mutase (EC 5.4.99.5), encoded by YP_007783567.1.
- L-arogenate + NADP+ => CO2 + NADPH + L-tyrosine in the system. arogenate dehydrogenase (EC 1.3.1.78), encoded by YP_007783001.1.
Subsystem: L-tyrosine biosynthesis II

- chorismate <=> prephenate in the system. chorismate mutase (EC 5.4.99.5), encoded by YP_007783567.1.
Subsystem: L-tyrosine biosynthesis III

- chorismate <=> prephenate in the system. chorismate mutase (EC 5.4.99.5), encoded by YP_007783567.1.
Subsystem: bacilysin biosynthesis

- chorismate <=> prephenate in the system. chorismate mutase (EC 5.4.99.5), encoded by YP_007783567.1.
Subsystem: salinosporamide A biosynthesis

- glycocholate + H2O => cholate + glycine in the system. glycocholate hydrolase (EC 3.5.1.24), encoded by YP_007784334.1 or YP_007785187.1.
Subsystem: glycocholate metabolism (bacteria)

- ATP + carbamate <=> ADP + carbamoyl phosphate in the system. carbamate phosphorylase;carbamate kinase, encoded by YP_007783492.1 or YP_007783923.1.
- carbamoyl phosphate + L-ornithine <=> L-citrulline + H+ + phosphate in the system. L-ornithine carbamoyltransferase;ornithine carbamoyltransferase, catabolic (EC 2.1.3.3), encoded by YP_007784552.1.
Subsystem: L-citrulline degradation

- ATP + carbamate <=> ADP + carbamoyl phosphate in the system. carbamate phosphorylase;carbamate kinase, encoded by YP_007783492.1 or YP_007783923.1.
Subsystem: allantoin degradation IV (anaerobic)

- ATP + carbamate <=> ADP + carbamoyl phosphate in the system. carbamate phosphorylase;carbamate kinase, encoded by YP_007783492.1 or YP_007783923.1.
Subsystem: guadinomine B biosynthesis

- ATP + CMP <=> ADP + CDP in the system. CMP kinase;cytidine monophosphate kinase (EC 2.7.4.14, 2.7.4.25), encoded by YP_007782656.1.
- ATP + CDP => ADP + CTP in the system. CDP kinase (EC 2.7.4.6), encoded by YP_007784771.1.
Subsystem: CMP phosphorylation

- UTP + H2O => diphosphate + H+ + UMP in the system. UTP diphosphatase;UTP pyrophosphatase (EC 3.6.1.9), encoded by YP_007783680.1. PMID 12218018.
Subsystem: tunicamycin biosynthesis

- 2 L-1-PHOSPHATIDYL-GLYCEROL => CARDIOLIPIN + glycerol in the system. cardiolipin synthase, encoded by YP_007784332.1.
- CDP-DAG + sn-glycerol 3-phosphate => CMP + 1-(3-sn-phosphatidyl)-sn-glycerol 3-phosphate + H+ in the system. CDP-diacylglycerol glycerol-3-phosphate 3-phosphatidyltransferase;phosphatidylglycerophosphate synthase;CDP-diacylglycerol--glycerol-3-phosphate 3-phosphatidyltransferase;phosphatidylglycerolphosphate synthase (EC 2.7.8.5), encoded by YP_007782976.1.
Subsystem: cardiolipin biosynthesis I

- LACT + H2O => beta-D-galactopyranose + D-Glucose in the system. lactose beta-galactosidase;lactose galactohydrolase;lactase (EC 3.2.1.108), encoded by YP_007784880.1.
Subsystem: lactose degradation III

- ATP + L-aspartate => ADP + L-aspartyl-4-phosphate in the system. aspartate kinase;aspartokinase (EC 2.7.2.4), encoded by YP_007783632.1 or YP_007784043.1.
- L-aspartate 4-semialdehyde + NADP+ + phosphate <=> L-aspartyl-4-phosphate + NADPH + H+ in the system. aspartate semialdehyde dehydrogenase;aspartate-beta-semialdehyde dehydrogenase;aspartate-semialdehyde dehydrogenase (EC 1.2.1.11), encoded by YP_007783516.1.
Subsystem: 3-dehydroquinate biosynthesis II (archaea)

- ATP + L-aspartate => ADP + L-aspartyl-4-phosphate in the system. aspartate kinase;aspartokinase (EC 2.7.2.4), encoded by YP_007783632.1 or YP_007784043.1.
- L-aspartate 4-semialdehyde + NADP+ + phosphate <=> L-aspartyl-4-phosphate + NADPH + H+ in the system. aspartate semialdehyde dehydrogenase;aspartate-beta-semialdehyde dehydrogenase;aspartate-semialdehyde dehydrogenase (EC 1.2.1.11), encoded by YP_007783516.1.
Subsystem: L-homoserine biosynthesis

- ATP + L-aspartate => ADP + L-aspartyl-4-phosphate in the system. aspartate kinase;aspartokinase (EC 2.7.2.4), encoded by YP_007783632.1 or YP_007784043.1.
- L-aspartate 4-semialdehyde + NADP+ + phosphate <=> L-aspartyl-4-phosphate + NADPH + H+ in the system. aspartate semialdehyde dehydrogenase;aspartate-beta-semialdehyde dehydrogenase;aspartate-semialdehyde dehydrogenase (EC 1.2.1.11), encoded by YP_007783516.1.
Subsystem: ectoine biosynthesis

- ATP + L-aspartate => ADP + L-aspartyl-4-phosphate in the system. aspartate kinase;aspartokinase (EC 2.7.2.4), encoded by YP_007783632.1 or YP_007784043.1.
- L-aspartate 4-semialdehyde + NADP+ + phosphate <=> L-aspartyl-4-phosphate + NADPH + H+ in the system. aspartate semialdehyde dehydrogenase;aspartate-beta-semialdehyde dehydrogenase;aspartate-semialdehyde dehydrogenase (EC 1.2.1.11), encoded by YP_007783516.1.
Subsystem: grixazone biosynthesis

- ATP + L-aspartate => ADP + L-aspartyl-4-phosphate in the system. aspartate kinase;aspartokinase (EC 2.7.2.4), encoded by YP_007783632.1 or YP_007784043.1.
- L-aspartate 4-semialdehyde + NADP+ + phosphate <=> L-aspartyl-4-phosphate + NADPH + H+ in the system. aspartate semialdehyde dehydrogenase;aspartate-beta-semialdehyde dehydrogenase;aspartate-semialdehyde dehydrogenase (EC 1.2.1.11), encoded by YP_007783516.1.
Subsystem: norspermidine biosynthesis

- ammonium + ATP + L-aspartate => AMP + L-asparagine + diphosphate + H+ in the system. L-aspartate:ammonia ligase (AMP-forming);asparagine synthetase (EC 6.3.1.1), encoded by YP_007783926.1.
Subsystem: L-asparagine biosynthesis II

- ATP + L-aspartate + L-citrulline => AMP + L-arginino-succinate + diphosphate + H+ in the system. arginosuccinate synthetase;argininosuccinate synthase (EC 6.3.4.5), encoded by YP_007783804.1.
- L-arginino-succinate <=> L-arginine + fumarate in the system. argininosuccinate lyase;argininosuccinase (EC 4.3.2.1), encoded by YP_007783515.1.
Subsystem: nitric oxide biosynthesis II (mammals)

- L-Arabinose <=> L-ribulose in the system. L-arabinose isomerase (EC 5.3.1.4), encoded by YP_007783844.1.
- L-ribulose 5-phosphate <=> D-xylulose 5-phosphate in the system. L-ribulose-5-phosphate 4-epimerase (EC 5.1.3.4), encoded by YP_007784563.1.
Subsystem: L-arabinose degradation I

- chorismate + L-glutamine <=> anthranilate + L-glutamate + H+ + pyruvate in the system. anthranilate synthase (EC 4.1.3.27), encoded by YP_007783620.1 or YP_007783622.1 or YP_007785129.1 or YP_007785130.1 or YP_007785131.1.
Subsystem: 4-hydroxy-2(1H)-quinolone biosynthesis

- chorismate + L-glutamine <=> anthranilate + L-glutamate + H+ + pyruvate in the system. anthranilate synthase (EC 4.1.3.27), encoded by YP_007783620.1 or YP_007783622.1 or YP_007785129.1 or YP_007785130.1 or YP_007785131.1.
Subsystem: acridone alkaloid biosynthesis

- dTDP-4-dehydro-beta-L-rhamnose + NADH + H+ => dTDP-L-pneumose + NAD+ in the system. dTDP-6-deoxy-L-talose 4-dehydrogenase (EC 1.1.1.339), encoded by YP_007783505.1 or YP_007784735.1.
Subsystem: superpathway of dTDP-glucose-derived O-antigen building blocks biosynthesis

- CTP + beta-D-fructofuranose 6-phosphate + H+ => CDP-D-fructose + diphosphate in the system. D-fructose-6-phosphate cytidylyltransferase, encoded by YP_007785159.1. PMID 22833313.
- CDP-D-fructose + NADH-P-OR-NOP + H+ => CDP-D-mannitol + NAD(P)+ in the system. CDP-D-fructose reductase, encoded by YP_007785156.1. PMID 22833313.
Subsystem: CDP-D-mannitol biosynthesis

- melibiose + H2O => Galactose + D-Glucose in the system. alpha-galactosidase;melibiose alpha-galactosidase (EC 3.2.1.22), encoded by YP_007783613.1 or YP_007783845.1 or YP_007783847.1. PMID 5418105, 976079.
Subsystem: melibiose degradation

- 4,4'-diaponeurosporenal + NAD+ + H2O => 4,4'-diaponeurosporenoate + NADH + 2 H+ in the system. 4,4'-diaponeurosporenal dehydrogenase, encoded by YP_007785122.1.
Subsystem: staphyloxanthin biosynthesis

- L-alanine <=> D-alanine in the system. alanine racemase (EC 5.1.1.1), encoded by YP_007782604.1.
Subsystem: L-alanine biosynthesis I

- L-alanine <=> D-alanine in the system. alanine racemase (EC 5.1.1.1), encoded by YP_007782604.1.
Subsystem: L-alanine degradation I

- 2-oxoglutarate + L-alanine <=> L-glutamate + pyruvate in the system. alanine aminotransferase;alanine:2-oxoglutarate aminotransferase;alanine transaminase;glutamatemdashpyruvate aminotransferase;L-alanine:2-oxoglutarate aminotransferase (EC 2.6.1.2), encoded by YP_007782189.1 or YP_007783038.1.
- 2-oxoglutarate + L-aspartate <=> L-glutamate + oxaloacetate in the system. aspartate aminotransferase;aspartate transaminase (EC 2.6.1.1), encoded by YP_007784060.1 or YP_007785060.1.
Subsystem: C4 photosynthetic carbon assimilation cycle, NAD-ME type

- 2-oxoglutarate + L-alanine <=> L-glutamate + pyruvate in the system. alanine aminotransferase;alanine:2-oxoglutarate aminotransferase;alanine transaminase;glutamatemdashpyruvate aminotransferase;L-alanine:2-oxoglutarate aminotransferase (EC 2.6.1.2), encoded by YP_007782189.1 or YP_007783038.1.
Subsystem: L-alanine biosynthesis II

- 2-oxoglutarate + L-alanine <=> L-glutamate + pyruvate in the system. alanine aminotransferase;alanine:2-oxoglutarate aminotransferase;alanine transaminase;glutamatemdashpyruvate aminotransferase;L-alanine:2-oxoglutarate aminotransferase (EC 2.6.1.2), encoded by YP_007782189.1 or YP_007783038.1.
Subsystem: L-alanine degradation III

- agmatine + H2O => putrescine + urea in the system. agmatinase (EC 3.5.3.11), encoded by YP_007782249.1.
Subsystem: L-arginine degradation III (arginine decarboxylase/agmatinase pathway)

- agmatine + H2O => putrescine + urea in the system. agmatinase (EC 3.5.3.11), encoded by YP_007782249.1.
Subsystem: putrescine biosynthesis I

- agmatine + H2O => putrescine + urea in the system. agmatinase (EC 3.5.3.11), encoded by YP_007782249.1.
Subsystem: putrescine biosynthesis IV

- AMP + an oxidized electron carrier + 2 H+ + sulfite <=> adenosine 5'-phosphosulfate + A(H2) in the system. adenylylsulfate reductase;APS reductase (EC 1.8.99.2), encoded by YP_007784437.1.
- ATP + H+ + sulfate <=> adenosine 5'-phosphosulfate + diphosphate in the system. sulfate adenylyltransferase;ATP sulfurylase (EC 2.7.7.4), encoded by YP_007784439.1 or YP_007784440.1.
Subsystem: dissimilatory sulfate reduction I (to hydrogen sufide))

- AMP + an oxidized electron carrier + 2 H+ + sulfite <=> adenosine 5'-phosphosulfate + A(H2) in the system. adenylylsulfate reductase;APS reductase (EC 1.8.99.2), encoded by YP_007784437.1.
- ATP + H+ + sulfate <=> adenosine 5'-phosphosulfate + diphosphate in the system. sulfate adenylyltransferase;ATP sulfurylase (EC 2.7.7.4), encoded by YP_007784439.1 or YP_007784440.1.
Subsystem: dissimilatory sulfate reduction II (to thiosulfate)

- AMP + an oxidized electron carrier + 2 H+ + sulfite <=> adenosine 5'-phosphosulfate + A(H2) in the system. adenylylsulfate reductase;APS reductase (EC 1.8.99.2), encoded by YP_007784437.1.
Subsystem: sulfite oxidation II

- AMP + an oxidized electron carrier + 2 H+ + sulfite <=> adenosine 5'-phosphosulfate + A(H2) in the system. adenylylsulfate reductase;APS reductase (EC 1.8.99.2), encoded by YP_007784437.1.
- ATP + H+ + sulfate <=> adenosine 5'-phosphosulfate + diphosphate in the system. sulfate adenylyltransferase;ATP sulfurylase (EC 2.7.7.4), encoded by YP_007784439.1 or YP_007784440.1.
Subsystem: sulfite oxidation III

- adenine + 5-phospho-alpha-D-ribose 1-diphosphate => AMP + diphosphate in the system. adenine phosphoribosyltransferase (EC 2.4.2.7), encoded by YP_007782418.1.
Subsystem: (aminomethyl)phosphonate degradation

- adenine + 5-phospho-alpha-D-ribose 1-diphosphate => AMP + diphosphate in the system. adenine phosphoribosyltransferase (EC 2.4.2.7), encoded by YP_007782418.1.
Subsystem: adenine and adenosine salvage I

- adenine + 5-phospho-alpha-D-ribose 1-diphosphate => AMP + diphosphate in the system. adenine phosphoribosyltransferase (EC 2.4.2.7), encoded by YP_007782418.1.
Subsystem: adenine and adenosine salvage II

- adenine + 5-phospho-alpha-D-ribose 1-diphosphate => AMP + diphosphate in the system. adenine phosphoribosyltransferase (EC 2.4.2.7), encoded by YP_007782418.1.
Subsystem: glyphosate degradation III

- S-adenosyl-L-homocysteine + H2O => adenine + S-ribosyl-L-homocysteine in the system. S-adenosylhomocysteine nucleosidase (EC 3.2.2.9), encoded by YP_007783431.1.
- S-ribosyl-L-homocysteine => autoinducer 2 + L-homocysteine in the system. S-ribosylhomocysteine lyase (EC 4.4.1.21), encoded by YP_007782559.1.
Subsystem: L-cysteine biosynthesis VI (from L-methionine)

- S-adenosyl-L-homocysteine + H2O => adenine + S-ribosyl-L-homocysteine in the system. S-adenosylhomocysteine nucleosidase (EC 3.2.2.9), encoded by YP_007783431.1.
- S-ribosyl-L-homocysteine => autoinducer 2 + L-homocysteine in the system. S-ribosylhomocysteine lyase (EC 4.4.1.21), encoded by YP_007782559.1.
Subsystem: S-adenosyl-L-methionine cycle I

- S-adenosyl-L-homocysteine + H2O => adenine + S-ribosyl-L-homocysteine in the system. S-adenosylhomocysteine nucleosidase (EC 3.2.2.9), encoded by YP_007783431.1.
- S-ribosyl-L-homocysteine => autoinducer 2 + L-homocysteine in the system. S-ribosylhomocysteine lyase (EC 4.4.1.21), encoded by YP_007782559.1.
Subsystem: autoinducer AI-2 biosynthesis I

- S-adenosyl-L-homocysteine + H2O => adenine + S-ribosyl-L-homocysteine in the system. S-adenosylhomocysteine nucleosidase (EC 3.2.2.9), encoded by YP_007783431.1.
- S-ribosyl-L-homocysteine => autoinducer 2 + L-homocysteine in the system. S-ribosylhomocysteine lyase (EC 4.4.1.21), encoded by YP_007782559.1.
Subsystem: autoinducer AI-2 biosynthesis II (Vibrio)

- O-acetyl-L-serine + hydrogen sulfide <=> acetate + L-cysteine + H+ in the system. cysteine synthase;L-cysteine synthase;O-acetylserine sulfhydrylase (EC 2.5.1.47), encoded by YP_007784100.1.
Subsystem: L-cysteine biosynthesis I

- 2-oxoglutarate + N-acetyl-L-ornithine <=> N-acetyl-L-glutamate 5-semialdehyde + L-glutamate in the system. acetylornithine aminotransferase;acetylornithine transaminase;N-acetylornithine aminotransferase (EC 2.6.1.11), encoded by YP_007783800.1.
Subsystem: L-ornithine biosynthesis I

- O-acetyl-L-homoserine + hydrogen sulfide <=> acetate + L-homocysteine + H+ in the system. O-acetylhomoserine sulfhydrylase (EC 2.5.1.49), encoded by YP_007783525.1 or YP_007784630.1.
Subsystem: L-homocysteine biosynthesis

- H+ + 2 pyruvate => (S)-2-acetolactate + CO2 in the system. pyruvate:pyruvate acetaldehydetransferase (decarboxylating);alpha-acetolactate synthase;(S)-2-acetolactate synthase (EC 2.2.1.6), encoded by YP_007783120.1 or YP_007783861.1 or YP_007783862.1 or YP_007784600.1 or YP_007784987.1.
- (S)-2-acetolactate + NADPH + H+ => (2R)-2,3-dihydroxy-3-methylbutanoate + NADP+ in the system. (R)-2,3-dihydroxy-3-methylbutanoate isomeroreductase;(2R)-2,3-dihydroxy-3-methylbutanoate:NADP+ oxidoreductase (isomerizing) (EC 1.1.1.86), encoded by YP_007784599.1.
Subsystem: L-valine biosynthesis

- H+ + 2 pyruvate => (S)-2-acetolactate + CO2 in the system. pyruvate:pyruvate acetaldehydetransferase (decarboxylating);alpha-acetolactate synthase;(S)-2-acetolactate synthase (EC 2.2.1.6), encoded by YP_007783120.1 or YP_007783861.1 or YP_007783862.1 or YP_007784600.1 or YP_007784987.1.
Subsystem: pyruvate fermentation to (R)-acetoin I

- H+ + 2 pyruvate => (S)-2-acetolactate + CO2 in the system. pyruvate:pyruvate acetaldehydetransferase (decarboxylating);alpha-acetolactate synthase;(S)-2-acetolactate synthase (EC 2.2.1.6), encoded by YP_007783120.1 or YP_007783861.1 or YP_007783862.1 or YP_007784600.1 or YP_007784987.1.
Subsystem: pyruvate fermentation to (R)-acetoin II

- H+ + 2 pyruvate => (S)-2-acetolactate + CO2 in the system. pyruvate:pyruvate acetaldehydetransferase (decarboxylating);alpha-acetolactate synthase;(S)-2-acetolactate synthase (EC 2.2.1.6), encoded by YP_007783120.1 or YP_007783861.1 or YP_007783862.1 or YP_007784600.1 or YP_007784987.1.
Subsystem: pyruvate fermentation to (S)-acetoin

- H+ + 2 pyruvate => (S)-2-acetolactate + CO2 in the system. pyruvate:pyruvate acetaldehydetransferase (decarboxylating);alpha-acetolactate synthase;(S)-2-acetolactate synthase (EC 2.2.1.6), encoded by YP_007783120.1 or YP_007783861.1 or YP_007783862.1 or YP_007784600.1 or YP_007784987.1.
- (S)-2-acetolactate + NADPH + H+ => (2R)-2,3-dihydroxy-3-methylbutanoate + NADP+ in the system. (R)-2,3-dihydroxy-3-methylbutanoate isomeroreductase;(2R)-2,3-dihydroxy-3-methylbutanoate:NADP+ oxidoreductase (isomerizing) (EC 1.1.1.86), encoded by YP_007784599.1.
Subsystem: pyruvate fermentation to isobutanol (engineered)

- acetate + ATP <=> acetyl phosphate + ADP in the system. acetate kinase (EC 2.7.2.1), encoded by YP_007783035.1.
- acetyl-CoA + phosphate <=> acetyl phosphate + CoA in the system. phosphate acetyltransferase;phosphotransacetylase (EC 2.3.1.8), encoded by YP_007783036.1.
Subsystem: L-lysine fermentation to acetate and butanoate

- acetate + ATP <=> acetyl phosphate + ADP in the system. acetate kinase (EC 2.7.2.1), encoded by YP_007783035.1.
- acetyl-CoA + phosphate <=> acetyl phosphate + CoA in the system. phosphate acetyltransferase;phosphotransacetylase (EC 2.3.1.8), encoded by YP_007783036.1.
Subsystem: acetate and ATP formation from acetyl-CoA I